One subsystem of acIB-AMD-6_SEED_model (celawson87/reverseEcology), a genome-scale metabolic model of an organism or community that the file does not name: 9 reactions and 7 genes.
The model file names no subsystems; reactions are grouped by the subsystem or pathway that their identifiers have in BiGG, VMH, KEGG or MetaCyc, so a group may be only a fragment of its pathway.

1. D-Proline:oxygen oxidoreductase (deaminating), EC 1.4.3.3
   D-Proline + O2 => 1-Pyrroline-2-carboxylate + H2O2  (cytosol_0)
   Genes: acIB-AMD-6_CDS_334

2. 1-Pyrroline-4-hydroxy-2-carboxylate aminohydrolase (decyclizing), EC 3.5.4.22
   2,5-Dioxopentanoate + NH3 => H+ + 1-Pyrroline-4-hydroxy-2-carboxylate + H2O  (cytosol_0)
   Genes: acIB-AMD-6_CDS_331

3. 4-Aminobutyraldehyde:NAD+ oxidoreductase, EC 1.2.1.3
   4-Aminobutanal + NADP + H2O => 2 H+ + GABA + NADPH  (cytosol_0)
   Genes: acIB-AMD-6_CDS_40 or acIB-AMD-6_CDS_41

4. trans-4-Hydroxy-L-proline 2-epimerase, EC 5.1.1.8
   trans-4-Hydroxy-L-proline <=> cis-4-Hydroxy-D-proline  (cytosol_0)
   Genes: acIB-AMD-6_CDS_330

5. cis-4-Hydroxy-D-proline:oxygen oxidoreductase (deaminating), EC 1.4.3.3
   cis-4-Hydroxy-D-proline + O2 => 1-Pyrroline-4-hydroxy-2-carboxylate + H2O2  (cytosol_0)
   Genes: acIB-AMD-6_CDS_334

6. 4-aminobutanal:NAD+ 1-oxidoreductase, EC 1.2.1.3
   4-Aminobutanal + H2O + NAD => 2 H+ + NADH + GABA  (cytosol_0)
   Genes: acIB-AMD-6_CDS_40 or acIB-AMD-6_CDS_41

7. ATP:N-acetyl-L-glutamate 5-phosphotransferase, EC 2.7.2.8
   H+ + ATP + N-Acetyl-L-glutamate <=> n-acetylglutamyl-phosphate + ADP  (cytosol_0)
   Genes: acIB-AMD-6_CDS_53

8. N-Acetyl-L-glutamate-5-semialdehyde:NADP+ 5-oxidoreductase, EC 1.2.1.38
   n-acetylglutamyl-phosphate + NADPH => NADP + 2-Acetamido-5-oxopentanoate + Phosphate  (cytosol_0)
   Genes: acIB-AMD-6_CDS_54

9. L-glutamate 5-semialdehyde dehydratase (spontaneous)
   L-Glutamate5-semialdehyde => H+ + H2O + 1-Pyrroline-5-carboxylate  (cytosol_0)
   Genes: unknown gene

Subsystem: Arginine and proline metabolism